One subsystem of 1622075.0 (lanl/friendlyNets), a genome-scale metabolic model of Olsenella massiliensis: 7 reactions and 3 genes.
The model file names no subsystems; reactions are grouped by the subsystem or pathway that their identifiers have in BiGG, VMH, KEGG or MetaCyc, so a group may be only a fragment of its pathway.

reaction | equation | compartment | EC | gene rule | PMID
Hexanoyl-CoA:acetyl-CoA C-acyltransferase | Hexanoyl-CoA + Acetyl-CoA <=> 3-Oxooctanoyl-CoA + CoA | cytosol | 2.3.1.16 | WP_058269981.1 or WP_058270137.1 | -
Octanoyl-CoA:acetyl-CoA C-acyltransferase | Octanoyl-CoA + Acetyl-CoA <=> 3-Oxodecanoyl-CoA + CoA | cytosol | 2.3.1.16 | WP_058269981.1 or WP_058270137.1 or WP_058269981.1 or WP_058270137.1 | -
myristoyl-CoA:acetylCoA C-myristoyltransferase | Myristoyl-CoA + Acetyl-CoA <=> 3-Oxopalmitoyl-CoA + CoA | cytosol | 2.3.1.155, 2.3.1.16 | WP_058269981.1 or WP_058270137.1 | -
Decanoyl-CoA:acetyl-CoA C-acyltransferase | Decanoyl-CoA + Acetyl-CoA <=> 3-Oxododecanoyl-CoA + CoA | cytosol | 2.3.1.16 | WP_058269981.1 or WP_058270137.1 or WP_058269981.1 or WP_058270137.1 | -
(S)-Hydroxyhexanoyl-CoA:NAD+ oxidoreductase | (S)-Hydroxyhexanoyl-CoA + NAD <=> 3-Oxohexanoyl-CoA + NADH + H+ | cytosol | 1.1.1.211, 1.1.1.35 | WP_058270243.1 | -
butanoyl-CoA:acetyl-CoA C-butanoyltransferase | Acetyl-CoA + Butyryl-CoA <=> CoA + 3-Oxohexanoyl-CoA | cytosol | 2.3.1.16, 2.3.1.9 | WP_058269981.1 or WP_058270137.1 or WP_058269981.1 or WP_058270137.1 | -
Lauroyl-CoA:acetyl-CoA C-acyltransferase | Lauroyl-CoA + Acetyl-CoA <=> 3-Oxotetradecanoyl-CoA + CoA | cytosol | 2.3.1.16 | WP_058269981.1 or WP_058270137.1 or WP_058269981.1 or WP_058270137.1 | -

Genes: WP_058269981.1, WP_058270137.1, WP_058270243.1

Subsystem: Fatty acid elongation